One subsystem of cerevisiaeMod2 (notblank/Sacaromises-B-and-C), a genome-scale metabolic model of Saccharomyces cerevisiae S288C: 34 reactions and 32 genes.
The model file names no subsystems; reactions are grouped by the subsystem or pathway that their identifiers have in BiGG, VMH, KEGG or MetaCyc, so a group may be only a fragment of its pathway.

1. CDP Diacylglycerol synthetase  yeast specific  mitochondrial
   CTP + H+ + 0.01 Phosphatidate yeast specific <-> 0.01 CDPdiacylglycerol yeast specific + Diphosphate  (mitochondria)
   Genes: CDS1 [YBR029C]

2. CDP diacylglycerol  serine O phosphatidyltransferae  yeast specific  mitochondrial
   0.01 CDPdiacylglycerol yeast specific + Glycerol 3-phosphate <-> CMP + H+ + 0.01 Phosphatidylglycerophosphate yeast specific  (mitochondria)
   Genes: PGS1 [YCL004W]

3. Phosphatidylglycerol phosphate phosphatase A  yeast specific  mitochondrial
   H2O + 0.01 Phosphatidylglycerophosphate yeast specific -> 0.01 Phosphatidylglycerol yeast specific + Phosphate  (mitochondria)

4. Cardiolipin synthase  yeast specific  mitochondrial
   0.01 CDPdiacylglycerol yeast specific + 0.01 Phosphatidylglycerol yeast specific -> 0.01 Cardiolipin yeast specific + CMP + H+  (mitochondria)
   Genes: CRD1 [YDL142C]

5. Phosphatidylserine synthase  yeast specific  mitochondrial
   0.01 CDPdiacylglycerol yeast specific + L-Serine <-> CMP + H+ + 0.01 Phosphatidylserine yeast specific  (mitochondria)
   Genes: CHO1 [YER026C]

6. Phosphatidylserine decarboxylase  yeast specific  mitochondrial
   H+ + 0.01 Phosphatidylserine yeast specific -> CO2 + 0.01 Phosphatidylethanolamine yeast specific  (mitochondria)
   Genes: PSD1 [YNL169C]

7. Glycerol 3 phosphate acyltransferase  glycerol 3 phosphate   yeast specific
   0.02 Decanoyl-CoA (n-C10:0CoA) + 0.06 Dodecanoyl-CoA (n-C12:0CoA) + Glycerol 3-phosphate + 0.17 Hexadecenoyl-CoA (n-C16:1CoA) + 0.09 Octadecynoyl CoA n C182CoA + 0.24 Octadecenoyl-CoA (n-C18:1CoA) + 0.27 Palmitoyl-CoA (n-C16:0CoA) + 0.05 Stearoyl-CoA (n-C18:0CoA) + 0.1 Tetradecanoyl-CoA (n-C14:0CoA) -> 0.01 1 Acyl sn glycerol 3 phosphate + CoA  (cytosol)
   Genes: GPT2 [YKR067W] or SCT1 [YBL011W]

8. 1 Acyl glycerol 3 phosphate acyltransferase  yeast specific
   0.01 1 Acyl sn glycerol 3 phosphate + 0.02 Decanoyl-CoA (n-C10:0CoA) + 0.06 Dodecanoyl-CoA (n-C12:0CoA) + 0.17 Hexadecenoyl-CoA (n-C16:1CoA) + 0.09 Octadecynoyl CoA n C182CoA + 0.24 Octadecenoyl-CoA (n-C18:1CoA) + 0.27 Palmitoyl-CoA (n-C16:0CoA) + 0.05 Stearoyl-CoA (n-C18:0CoA) + 0.1 Tetradecanoyl-CoA (n-C14:0CoA) -> CoA + 0.01 Phosphatidate yeast specific  (cytosol)
   Genes: SLC1 [YDL052C] or unknown gene

9. Diacylglycerol pyrophosphate phosphatase  yeast specific
   H2O + 0.01 Phosphatidate yeast specific -> 0.01 1 2 Diacylglycerol yeast specific + Phosphate  (cytosol)
   Genes: LPP1 [YDR503C] or DPP1 [YDR284C]

10. Diacylglycerol cholinephosphotransferase  yeast specific
   0.01 1 2 Diacylglycerol yeast specific + CDPcholine -> CMP + H+ + 0.01 Phosphatidylcholine yeast specific  (cytosol)
   Genes: CPT1 [YNL130C] or EPT1 [YHR123W]

11. Ethanolaminephosphotransferase  yeast specific
   0.01 1 2 Diacylglycerol yeast specific + CDPethanolamine <-> CMP + H+ + 0.01 Phosphatidylethanolamine yeast specific  (cytosol)
   Genes: EPT1 [YHR123W]

12. Phosphatidylethanolamine N methyltransferase  yeast specific
   S-Adenosyl-L-methionine + 0.01 Phosphatidylethanolamine yeast specific -> S-Adenosyl-L-homocysteine + H+ + 0.01 Phosphatidyl N methylethanolamine yeast specific  (cytosol)
   Genes: CHO2 [YGR157W]

13. Methylene fatty acyl phospholipid synthase  yeast specific
   S-Adenosyl-L-methionine + 0.01 Phosphatidyl N methylethanolamine yeast specific -> S-Adenosyl-L-homocysteine + H+ + 0.01 Phosphatidyl N dimethylethanolamine  (cytosol)
   Genes: OPI3 [YJR073C]

14. Phosphatidyl N methylethanolamine N methyltransferase  yeast specific
   S-Adenosyl-L-methionine + 0.01 Phosphatidyl N dimethylethanolamine -> S-Adenosyl-L-homocysteine + H+ + 0.01 Phosphatidylcholine yeast specific  (cytosol)
   Genes: OPI3 [YJR073C]

15. CDP Diacylglycerol synthetase  yeast specific
   CTP + H+ + 0.01 Phosphatidate yeast specific <-> 0.01 CDPdiacylglycerol yeast specific + Diphosphate  (cytosol)
   Genes: CDS1 [YBR029C]

16. Phosphatidylinositol synthase  yeast specific
   0.01 CDPdiacylglycerol yeast specific + Myo-Inositol -> CMP + H+ + 0.01 Phosphatidyl 1D myo inositol yeast specific  (cytosol)
   Genes: PIS1 [YPR113W]

17. 1 phosphatidylinositol 3 kinase  yeast specific
   ATP + 0.01 Phosphatidyl 1D myo inositol yeast specific -> ADP + H+ + 0.01 Phosphatidyl 1D myo 3 inositol yeast specific  (cytosol)
   Genes: TOR2 [YKL203C] or VPS34 [YLR240W] or TOR1 [YJR066W]

18. Phosphatidylinositol 3 phosphate 4 kinase  yeast specific
   ATP + 0.01 Phosphatidyl 1D myo 3 inositol yeast specific -> ADP + H+ + 0.01 Phosphatidyl 1D myo inositol 3 4 bisphosphate yeast specific  (cytosol)

19. Phosphatidylinositol 3 phosphate 5 kinase  yeast specfic
   ATP + 0.01 Phosphatidyl 1D myo 3 inositol yeast specific -> ADP + H+ + 0.01 1 Phosphatidyl D myo inositol 3 5 bisphosphate yeast specific  (cytosol)
   Genes: FAB1 [YFR019W]

20. 1 phosphatidylinositol 3 5 bisphosphate 5 phosphatase  yeast specific
   H2O + 0.01 1 Phosphatidyl D myo inositol 3 5 bisphosphate yeast specific -> Phosphate + 0.01 Phosphatidyl 1D myo 3 inositol yeast specific  (cytosol)
   Genes: INP52 [YNL106C] or INP53 [YOR109W] or SAC1 [YKL212W]

21. Phosphatidylinositol 4 kinase  yeast specific
   ATP + 0.01 Phosphatidyl 1D myo inositol yeast specific -> ADP + H+ + 0.01 Phosphatidyl 1D myo 4 inositol yeast specific  (cytosol)
   Genes: PIK1 [YNL267W] or STT4 [YLR305C]

22. Phosphatidylinositol 4 phosphate 5 kinase  yeast specfic
   ATP + 0.01 Phosphatidyl 1D myo 4 inositol yeast specific -> ADP + H+ + 0.01 1 Phosphatidyl D myo inositol 4 5 bisphosphate yeast specific  (cytosol)
   Genes: MSS4 [YDR208W]

23. 1 phosphatidylinositol 4 5 bisphosphate 5 phosphatase  yeast specific
   H2O + 0.01 1 Phosphatidyl D myo inositol 4 5 bisphosphate yeast specific -> Phosphate + 0.01 Phosphatidyl 1D myo 4 inositol yeast specific  (cytosol)
   Genes: INP52 [YNL106C] or INP53 [YOR109W] or INP54 [YOL065C] or INP51 [YIL002C]

24. 1 phosphatidylinositol 4 5 bisphosphate phosphodiesterase  yeast specific
   H2O + 0.01 1 Phosphatidyl D myo inositol 4 5 bisphosphate yeast specific -> 0.01 1 2 Diacylglycerol yeast specific + H+ + 1D myo Inositol 1 4 5 trisphosphate  (cytosol)
   Genes: PLC1 [YPL268W]

25. Phosphatidylserine synthase  yeast specific
   0.01 CDPdiacylglycerol yeast specific + L-Serine <-> CMP + H+ + 0.01 Phosphatidylserine yeast specific  (cytosol)
   Genes: CHO1 [YER026C]

26. Phosphatidate kinase  yeast specific
   ATP + 0.01 Phosphatidate yeast specific -> ADP + 0.01 Diacylglycerol pyrophosphate yeast specific  (cytosol)

27. Lipid phosphate phosphatase  yeast specific
   0.01 Diacylglycerol pyrophosphate yeast specific + H2O -> H+ + 0.01 Phosphatidate yeast specific + Phosphate  (cytosol)
   Genes: DPP1 [YDR284C] or LPP1 [YDR503C]

28. Glycerol 3 phosphate acyltransferase  glycerone phosphate   yeast specific
   0.02 Decanoyl-CoA (n-C10:0CoA) + 0.06 Dodecanoyl-CoA (n-C12:0CoA) + Dihydroxyacetone phosphate + 0.17 Hexadecenoyl-CoA (n-C16:1CoA) + 0.09 Octadecynoyl CoA n C182CoA + 0.24 Octadecenoyl-CoA (n-C18:1CoA) + 0.27 Palmitoyl-CoA (n-C16:0CoA) + 0.05 Stearoyl-CoA (n-C18:0CoA) + 0.1 Tetradecanoyl-CoA (n-C14:0CoA) -> 0.01 1 Acyl glycerone 3 phosphate yeast specific + CoA  (cytosol)
   Genes: GPT2 [YKR067W] or SCT1 [YBL011W]

29. Acyldihydroxyacetonephosphate reductase  yeast specific
   0.01 1 Acyl glycerone 3 phosphate yeast specific + H+ + NADPH -> 0.01 1 Acyl sn glycerol 3 phosphate + NADP+  (cytosol)
   Genes: AYR1 [YIL124W]

30. Lyso phosphatidylcholine acyltransferase acyltransferase  yeast specific
   0.01 1 Acyl sn glycerol 3 phosphocholine yeast specific + 0.02 Decanoyl-CoA (n-C10:0CoA) + 0.06 Dodecanoyl-CoA (n-C12:0CoA) + 0.17 Hexadecenoyl-CoA (n-C16:1CoA) + 0.09 Octadecynoyl CoA n C182CoA + 0.24 Octadecenoyl-CoA (n-C18:1CoA) + 0.27 Palmitoyl-CoA (n-C16:0CoA) + 0.05 Stearoyl-CoA (n-C18:0CoA) + 0.1 Tetradecanoyl-CoA (n-C14:0CoA) -> CoA + 0.01 Phosphatidylcholine yeast specific  (cytosol)
   Genes: TAZ1 [YPR140W]

31. Inositol 1 3 4 5 6 pentakisphosphate 2 kinase  nuclear
   ATP + 1D myo Inositol 1 3 4 5 6 pentakisphosphate -> ADP + H+ + Myo-Inositol hexakisphosphate  (nucleus)
   Genes: IPK1 [YDR315C]

32. Phosphatidylinositol 4 kinase  nuclear  yeast specifc
   ATP + 0.01 Phosphatidyl 1D myo inositol yeast specific -> ADP + H+ + 0.01 Phosphatidyl 1D myo 4 inositol yeast specific  (nucleus)
   Genes: PIK1 [YNL267W]

33. Phosphatidylserine decarboxylase  yeast specific  Golgi
   H+ + 0.01 Phosphatidylserine yeast specific -> CO2 + 0.01 Phosphatidylethanolamine yeast specific  (golgi apparatus)
   Genes: PSD2 [YGR170W]

34. Phosphatidylserine decarboxylase  yeast specific  vacuolar
   H+ + 0.01 Phosphatidylserine yeast specific -> CO2 + 0.01 Phosphatidylethanolamine yeast specific  (vacuole)
   Genes: PSD2 [YGR170W]

Genes: AYR1, SLC1, PGS1, CRD1, CPT1, EPT1, LPP1, DPP1, CDS1, GPT2, SCT1, TAZ1, OPI3, IPK1, CHO2, INP52, INP53, SAC1, FAB1, INP54, INP51, PLC1, MSS4, TOR2, VPS34, TOR1, PIK1, STT4, PIS1, PSD2, PSD1, CHO1

Subsystem: Phospholipid Biosynthesis